A KEGG organism pathway
Organism: Staphylococcus aureus subsp. aureus N315 (MRSA/VSSA) (Prokaryotes > Bacteria > Bacilli > Staphylococcus)
Genes are placed on KEGG's reference pathway by orthology. The organism may not use every step.

Reaction sequence 1:
Step 1: L-Histidine <=> D-Histidine (R12313, EC 5.1.1.24). Catalysed by histidine racemase: ORFID:SA2258 (SA2258).
Step 2: D-Histidine => (2S)-2-Amino-4-{[(1R)-1-carboxy-2-(1H-imidazol-4-yl)ethyl]amino}butanoate. S-Adenosyl-L-methionine + D-Histidine <=> (2S)-2-Amino-4-{[(1R)-1-carboxy-2-(1H-imidazol-4-yl)ethyl]amino}butanoate + 5'-Methylthioadenosine (R12341, EC 2.5.1.152). Catalysed by histidine 2-aminobutanoyltransferase: SA2257.
Step 3: (2S)-2-Amino-4-{[(1R)-1-carboxy-2-(1H-imidazol-4-yl)ethyl]amino}butanoate => Staphylopine. Staphylopine + NADP+ + H2O <=> (2S)-2-Amino-4-{[(1R)-1-carboxy-2-(1H-imidazol-4-yl)ethyl]amino}butanoate + Pyruvate + NADPH + H+ (R12237, EC 1.5.1.52). Catalysed by staphylopine/pseudopaline/yersinopine dehydrogenase: SA2256.

Further reactions:
D-Ornithine <=> 5-Amino-2-oxopentanoic acid. D-Ornithine + 2-Oxo acid <=> 5-Amino-2-oxopentanoic acid + D-Amino acid (R02459, EC 2.6.1.21). Catalysed by D-alanine transaminase: SA1571.
D-Arginine <=> 5-Guanidino-2-oxopentanoate. D-Arginine + 2-Oxo acid <=> 5-Guanidino-2-oxopentanoate + D-Amino acid (R02924, EC 2.6.1.21). Catalysed by D-alanine transaminase: SA1571.
L-Alanine <=> D-Alanine (R00401, EC 5.1.1.1). Catalysed by alanine racemase: ORFID:SA1231 (SA1231), alr (SA1874).
D-Alanine <=> Pyruvate. D-Alanine + 2-Oxoglutarate <=> Pyruvate + D-Glutamate (R01148, EC 2.6.1.21). Catalysed by D-alanine transaminase: SA1571.
D-Alanine => D-Alanyl-D-alanine. ATP + 2 D-Alanine <=> ADP + Orthophosphate + D-Alanyl-D-alanine (R01150, EC 6.3.2.4). Catalysed by D-alanine-D-alanine ligase: ddlA (SA1887).
D-Alanine <=> Pyruvate. D-Amino acid + Pyruvate <=> 2-Oxo acid + D-Alanine (R01344, EC 2.6.1.21). Catalysed by D-alanine transaminase: SA1571.
D-Alanine => O-D-Alanyl-poly(ribitol phosphate). ATP + D-Alanine + Poly(ribitol phosphate) <=> AMP + Diphosphate + O-D-Alanyl-poly(ribitol phosphate) (R02718, EC 6.1.1.13). Catalysed by D-alanine--poly(phosphoribitol) ligase subunit 1: dltA (SA0793); D-alanine--poly(phosphoribitol) ligase subunit 2: dltC (SA0795).
D-Glutamine => D-Glutamate. D-Glutamine + H2O <=> D-Glutamate + Ammonia (R01579, EC 3.5.1.2). Catalysed by phosphoribosylformylglycinamidine synthase subunit PurQ / glutaminase: purQ (SA0920).
D-Glutamate => UDP-N-acetylmuramoyl-L-alanyl-D-glutamate. ATP + UDP-N-acetylmuramoyl-L-alanine + D-Glutamate <=> ADP + Orthophosphate + UDP-N-acetylmuramoyl-L-alanyl-D-glutamate (R02783, EC 6.3.2.9). Catalysed by UDP-N-acetylmuramoylalanine--D-glutamate ligase: murD (SA1026).
L-Glutamate <=> D-Glutamate (R00260, EC 5.1.1.3). Catalysed by glutamate racemase: murI (SA0997).
L-Ornithine <=> D-Ornithine (R00672, EC 5.1.1.12). Catalysed by ornithine racemase: SA1980.
D-Phenylalanine <=> Phenylpyruvate. D-Phenylalanine + 2-Oxoglutarate <=> Phenylpyruvate + D-Glutamate (R01582, EC 2.6.1.21). Catalysed by D-alanine transaminase: SA1571.
meso-2,6-Diaminoheptanedioate => L-Lysine. meso-2,6-Diaminoheptanedioate <=> L-Lysine + CO2 (R00451, EC 4.1.1.20). Catalysed by diaminopimelate decarboxylase: lysA (SA1232).
D-Lysine => 6-Amino-2-oxohexanoate. D-Lysine + 2-Oxo acid <=> 6-Amino-2-oxohexanoate + D-Amino acid (R02851, EC 2.6.1.21). Catalysed by D-alanine transaminase: SA1571.
Pseudopaline + NADP+ + H2O <=> N-[(3S)-3-Amino-3-carboxypropyl]-L-histidine + 2-Oxoglutarate + NADPH + H+ (R13703). Catalysed by staphylopine/pseudopaline/yersinopine dehydrogenase: SA2256.

Name of this pathway: D-Amino acid metabolism - Staphylococcus aureus subsp. aureus N315 (MRSA/VSSA)
KEGG pathway sau00470
Class: Metabolism > Metabolism of other amino acids

Modules complete in this genome:
Staphylopine biosynthesis, L-histidine => staphylopine (M00949)
